One subsystem of Staphylococcus_aureus_subsp._aureus_Mu50_SEED_model (yw595/SEED), a genome-scale metabolic model of Staphylococcus aureus subsp. aureus Mu50: 14 reactions and 16 genes.
The model file names no subsystems; reactions are grouped by the subsystem or pathway that their identifiers have in BiGG, VMH, KEGG or MetaCyc, so a group may be only a fragment of its pathway.

reaction | equation | compartment | EC | gene rule | PMID
Imidazole acetaldehyde:NAD+ oxidoreductase | H2O + NAD + Imidazole acetaldehyde <=> NADH + 2 H+ + 4-Imidazoleacetate | cytosol | 1.2.1.3 | (peg.2122) or (peg.1920) | -
L-Histidinol:NAD+ oxidoreductase | NAD + L-Histidinol <=> NADH + H+ + L-Histidinal | cytosol | 1.1.1.23 | peg.2678 | -
L-Histidinal:NAD+ oxidoreductase | H2O + NAD + L-Histidinal <=> NADH + 2 H+ + L-Histidine | cytosol | 1.1.1.23 | peg.2678 | -
L-Histidine ammonia-lyase | L-Histidine => NH3 + Urocanate | cytosol | 4.3.1.3 | peg.8 | -
4,5-Dihydro-4-oxo-5-imidazolepropanoate hydro-lyase | 4-Imidazolone-5-propanoate <=> H2O + Urocanate | cytosol | 4.2.1.49 | peg.2331 | -
4-imidazolone-5-propanoate amidohydrolase | H2O + 4-Imidazolone-5-propanoate => N-Formimino-L-glutamate | cytosol | 3.5.2.7 | peg.2330 | -
5-Amino-2-oxopentanoate:2-oxoglutarate aminotransferase | 2-Oxoglutarate + L-histidinol-phosphate <=> L-Glutamate + imidazole acetol-phosphate | cytosol | 2.6.1.9 | peg.2677 and peg.724 | -
N-Formimino-L-glutamate formiminohydrolase | L-Glutamate + Formamide => H2O + N-Formimino-L-glutamate | cytosol | 3.5.3.8 | peg.2334 | -
1-(5-Phospho-D-ribosyl)-ATP:pyrophosphate phosphoribosyl-transferase | ATP + PRPP => PPi + Phosphoribosyl-ATP | cytosol | 2.4.2.17 | peg.2679 and peg.2680 | -
Phosphoribosyl-ATP pyrophosphohydrolase | H2O + Phosphoribosyl-ATP => PPi + Phosphoribosyl-AMP | cytosol | 3.6.1.31 | peg.2672 | -
1-(5-phospho-D-ribosyl)-AMP 1,6-hydrolase | H2O + Phosphoribosyl-AMP <=> phosphoribosylformiminoaicar-phosphate | cytosol | 3.5.4.19 | peg.2672 | -
N-(5'-Phospho-D-ribosylformimino)-5-amino-1- | phosphoribosylformiminoaicar-phosphate <=> phosphoribulosylformimino-AICAR-phosphate | cytosol | 5.3.1.16 | peg.2674 | -
Imidazole-glycerol-3-phosphate synthase | L-Glutamine + phosphoribulosylformimino-AICAR-phosphate => L-Glutamate + H+ + D-erythro-imidazol-glycerol-phosphate + AICAR | cytosol | 2.4.2.-, 4.1.3.-, 4.3.2.10 | peg.2673 and peg.2675 | -
D-erythro-1-(Imidazol-4-yl)glycerol 3-phosphate hydro-lyase | D-erythro-imidazol-glycerol-phosphate => H2O + imidazole acetol-phosphate | cytosol | 4.2.1.19 | peg.2676 | -

Subsystem: Histidine metabolism